Lactobacillus sakei strain RI-516 (Tjmoutinho/Lactobacillus): Butanoate metabolism
Organism: Latilactobacillus sakei
3 reactions and 2 genes.
The model file names no subsystems; reactions are grouped by the subsystem or pathway that their identifiers have in BiGG, VMH, KEGG or MetaCyc, so a group may be only a fragment of its pathway.

1. (R,R)-Butane-2,3-diol:NAD+ oxidoreductase, EC 1.1.1.4
   NAD + BDOH ⇌ NADH + H+ + ACTN  (cytosol)
   Genes: 1599__SBML_DOTCSBML_DOT__peg_._1836

2. (R)-Acetoin racemase, EC 5.1.2.4
   ACTN ⇌ (S)-Acetoin  (cytosol)
   Genes: 1599__SBML_DOTCSBML_DOT__peg_._857

3. Acetoin:NAD+ oxidoreductase, EC 1.1.1.-, 1.1.1.304, 1.1.1.5
   NAD + ACTN ⇌ NADH + H+ + DTYL  (cytosol)
   Genes: 1599__SBML_DOTCSBML_DOT__peg_._1836

Genes: 1599__SBML_DOTCSBML_DOT__peg_._1836, 1599__SBML_DOTCSBML_DOT__peg_._857